Pentose and glucuronate interconversions in Bacteroides caccae ATCC 43185
Subsystem of AGORA 1.03 Bacteroides caccae ATCC 43185, a genome-scale metabolic model of Bacteroides caccae ATCC 43185. It holds 14 reactions and 16 genes.

reaction | equation | compartment | EC | gene rule | PMID
A5PISO: arabinose-5-phosphate isomerase | D-ribulose 5-phosphate(2-) <-> D-Arabinose 5-phosphate | cytosol | 5.3.1.13 | 411901.7.peg.1387 | -
ALTRH: altronate hydrolase | D-Altronate -> 2-Dehydro-3-deoxy-D-gluconate + Water | cytosol | 4.2.1.7 | 411901.7.peg.360 | -
DDGLK: 2-dehydro-3-deoxygluconokinase | 2-Dehydro-3-deoxy-D-gluconate + ATP -> 2-Dehydro-3-deoxy-D-gluconate 6-phosphate + ADP + proton | cytosol | 2.7.1.178, 2.7.1.45 | 411901.7.peg.362 | -
ARAI: L-arabinose isomerase | L-arabinose <-> L-Ribulose | cytosol | 5.3.1.4, 5.3.1.5 | 411901.7.peg.2166 | -
GUI1: glucuronate isomerase (D-glucuronate) | D-glucuronate <-> D-Fructuronate | cytosol | 5.3.1.12 | 411901.7.peg.588 | -
MANAO: Mannonate oxidoreductase | D-Mannonate + Nicotinamide adenine dinucleotide <-> D-Fructuronate + proton + Nicotinamide adenine dinucleotide - reduced | cytosol | 1.1.1.57 | 411901.7.peg.2287 | -
GUI2: glucuronate isomerase (D-galacturonate) | D-Galacturonate <-> D-Tagaturonate | cytosol | 5.3.1.12 | 411901.7.peg.588 | -
TAGURr: tagaturonate reductase | D-Altronate + Nicotinamide adenine dinucleotide <-> proton + Nicotinamide adenine dinucleotide - reduced + D-Tagaturonate | cytosol | 1.1.1.58 | 411901.7.peg.586 | -
MNNH: D-mannonate hydrolyase | D-Mannonate -> 2-Dehydro-3-deoxy-D-gluconate + Water | cytosol | 4.2.1.8 | 411901.7.peg.2288 | -
RB5PE: L-ribulose-5-phosphate 3-epimerase | L-Ribulose 5-phosphate <-> L-Xylulose 5-phosphate | cytosol | - | 411901.7.peg.1519 | -
RBP4E: L-ribulose-phosphate 4-epimerase | L-Ribulose 5-phosphate <-> D-xylulose 5-phosphate(2-) | cytosol | 5.1.3.4 | 411901.7.peg.2167 | -
RMK2: Rhamnulokinase | ATP + L-xylulose <-> ADP + proton + L-Xylulose 1-phosphate | cytosol | - | 411901.7.peg.3106 | -
UDPGDr: UDPglucoseNAD+ oxidoreductase | Water + 2 Nicotinamide adenine dinucleotide + UDPglucose <-> 3 proton + 2 Nicotinamide adenine dinucleotide - reduced + UDP-D-glucuronate | cytosol | - | 411901.7.peg.2876 or 411901.7.peg.582 or 411901.7.peg.660 or 411901.7.peg.667 | -
XYLI1: xylose isomerase | aldehydo-D-xylose <-> D-xylulose | cytosol | 5.3.1.5 | 411901.7.peg.607 | -

Genes: 411901.7.peg.1387, 411901.7.peg.360, 411901.7.peg.2166, 411901.7.peg.362, 411901.7.peg.588, 411901.7.peg.2287, 411901.7.peg.2288, 411901.7.peg.1519, 411901.7.peg.2167, 411901.7.peg.3106, 411901.7.peg.586, 411901.7.peg.2876, 411901.7.peg.582, 411901.7.peg.660, 411901.7.peg.667, 411901.7.peg.607